One subsystem of JX_bin_36_pep (JianfengLiu1/Biohydrogen_GEMs_iMeta), a genome-scale metabolic model of an organism or community that the file does not name: 5 reactions and 3 genes.
The model file names no subsystems; reactions are grouped by the subsystem or pathway that their identifiers have in BiGG, VMH, KEGG or MetaCyc, so a group may be only a fragment of its pathway.

1. Malic enzyme (NAD), EC 1.1.1.38, 1.1.1.39
   L-Malate + Nicotinamide adenine dinucleotide => CO2 + Nicotinamide adenine dinucleotide - reduced + Pyruvate  (cytosol)
   Genes: JX_bin_36_GM000751

2. Malic enzyme (NADP), EC 1.1.1.40
   L-Malate + Nicotinamide adenine dinucleotide phosphate => CO2 + Nicotinamide adenine dinucleotide phosphate - reduced + Pyruvate  (cytosol)
   Genes: JX_bin_36_GM000751

3. Inorganic diphosphatase, EC 3.6.1.1
   H2O + Diphosphate => H+ + 2 Phosphate  (cytosol)
   Genes: JX_bin_36_GM000215 or JX_bin_36_GM000926

4. Inorganic triphosphatase, EC 3.6.1.25
   H2O + Inorganic triphosphate => H+ + Phosphate + Diphosphate  (cytosol)
   Genes: JX_bin_36_GM000215

5. Phosphoenolpyruvate carboxylase, EC 4.1.1.31
   CO2 + H2O + Phosphoenolpyruvate => H+ + Oxaloacetate + Phosphate  (cytosol)

Genes: JX_bin_36_GM000751, JX_bin_36_GM000215, JX_bin_36_GM000926

Subsystem: Anaplerotic Reactions